Riboflavin metabolism in Homo sapiens
Subsystem of humanGEM (SysBioChalmers/EnzymeConstrained_humanModels), a genome-scale metabolic model of Homo sapiens. It holds 6 reactions and 13 genes.

- FAD + H2O → AMP + FMN + 2 H+ in the cytosol. HMR_6509 (EC 3.6.1.9, 3.6.1.18), encoded by ENPP3 or ENPP1. PMID 11579996, 11946484, 1315502, 5636362, 8881717, 9211338.
- FMN + H2O → Pi + riboflavin in the cytosol. HMR_6507 (EC 3.1.3.2), encoded by ACP3 or ACP5 or ACP4 or ACP1 or PXYLP1 or ACP6 or ACP7. PMID 12623014, 14630025.
- ATP + riboflavin → ADP + FMN + H+ in the cytosol. HMR_6506 (EC 2.7.1.26), encoded by RFK. PMID 12623014, 14630025.
- ATP + FMN + H+ → FAD + PPi in the cytosol. HMR_6508 (EC 2.7.7.2), encoded by FLAD1 or LENEP. PMID 16643857, 2157358, 6298797.
- FAD + H+ + NADH → FADH2 + NAD+ in the cytosol. HMR_6510 (EC 1.5.1.38), no gene assigned. PMID 10620517.
- FAD + H+ + NADPH → FADH2 + NADP+ in the cytosol. HMR_6511 (EC 1.5.1.30), encoded by BLVRB. PMID 10620517.

Genes: RFK, ACP3, ACP5, ACP4, ACP1, PXYLP1, ACP6, ACP7, FLAD1, LENEP, ENPP3, ENPP1, BLVRB